Fatty acid oxidation in Klebsiella pneumoniae subsp pneumoniae KPNIH16
Subsystem of AGORA2 Klebsiella pneumoniae subsp pneumoniae KPNIH16, a genome-scale metabolic model of Klebsiella pneumoniae subsp pneumoniae KPNIH16, version 2.01. It holds 20 reactions and 33 genes.
Reactions are grouped by the subsystem they have in other AGORA2 strains.

reaction | equation | compartment | EC | gene rule | PMID
ACACT2r: acetyl-CoA C-acyltransferase (butanoyl-CoA) (r) | Acetyl-CoA + Butanoyl-CoA <-> 3-Oxohexanoyl-CoA + Coenzyme A | cytoplasm | 2.3.1.16 | KPNIH16_RS14335 or KPNIH16_RS18455 or WP_004151639.1 or KPNIH16_RS05880 or KPNIH16_RS11555 or KPNIH16_RS26515 or WP_002916052.1 or KPNIH16_RS05880 or KPNIH16_RS14335 or WP_004151558.1 or WP_002913358.1 or WP_004151182.1 or WP_004151578.1 or KPNIH16_RS26515 or KPNIH16_RS18455 or WP_004152058.1 or KPNIH16_RS11555 or KPNIH16_RS15735 | -
ACACT3r: acetyl-CoA C-acyltransferase (hexanoyl-CoA) (r) | Acetyl-CoA + Hexanoyl-CoA (n-C6:0CoA) <-> 3-Oxooctanoyl-CoA + Coenzyme A | cytoplasm | 2.3.1.16 | WP_004151639.1 or KPNIH16_RS18455 or KPNIH16_RS05880 or KPNIH16_RS11555 or KPNIH16_RS14335 or KPNIH16_RS26515 | -
ACACT4r: acetyl-CoA C-acyltransferase (octanoyl-CoA) (r) | Acetyl-CoA + Octanoyl-CoA (n-C8:0CoA) <-> 3-Oxodecanoyl-CoA + Coenzyme A | cytoplasm | 2.3.1.16 | KPNIH16_RS14335 or WP_004151639.1 or KPNIH16_RS18455 or KPNIH16_RS05880 or KPNIH16_RS11555 or KPNIH16_RS26515 | -
ACACT5r: acetyl-CoA C-acyltransferase (decanoyl-CoA) (r) | Acetyl-CoA + Decanoyl-CoA (n-C10:0CoA) <-> 3-Oxododecanoyl-CoA + Coenzyme A | cytoplasm | 2.3.1.16 | KPNIH16_RS14335 or KPNIH16_RS05880 or WP_004151639.1 or KPNIH16_RS18455 or KPNIH16_RS11555 or KPNIH16_RS26515 | -
ACACT6r: acetyl-CoA C-acyltransferase (dodecanoyl-CoA) (r) | Acetyl-CoA + Dodecanoyl-CoA (n-C12:0CoA) <-> 3-Oxotetradecanoyl-CoA + Coenzyme A | cytoplasm | 2.3.1.16 | KPNIH16_RS05880 or WP_004151639.1 or KPNIH16_RS18455 or KPNIH16_RS11555 or KPNIH16_RS14335 or KPNIH16_RS26515 | -
ACACT7r: acetyl-CoA C-acyltransferase (tetradecanoyl-CoA) (r) | Acetyl-CoA + Tetradecanoyl-CoA (n-C14:0CoA) <-> 3-oxopalmitoyl-CoA(4-) + Coenzyme A | cytoplasm | 2.3.1.16 | KPNIH16_RS26515 or KPNIH16_RS14335 or WP_004151639.1 or KPNIH16_RS05880 or KPNIH16_RS18455 or KPNIH16_RS11555 | -
ACAH: O-Acylcarnitine acylhydrolase | Water + O-Acylcarnitine <-> R total + L-Carnitine + proton | cytoplasm | - | WP_002886900.1 or WP_002895166.1 or KPNIH16_RS22135 | -
CE4843HYDc: Acylcoa Hydrolase, Cis, Cis-11, 14-Eicosadienoyl Coenzyme A | cis,cis-11,14-eicosadienoyl-CoA + Water -> Coenzyme A + Cis,Cis-11,14-Eicosadienoic Acid + proton | cytoplasm | - | KPNIH16_RS27160 or WP_004151123.1 | -
DCOAH: (13Z,16Z)-Docosadi-13,16-enoyl-CoA hydrolase | (13Z,16Z)-Docosadi-13,16-enoyl-CoA + Water <-> Coenzyme A + 13,16-Docosadienoic acid + 2 proton | cytoplasm | - | WP_004151123.1 or KPNIH16_RS27160 | -
FA80ACPHi: fatty-acyl-ACP hydrolase | Water + Octanoyl-ACP (n-C8:0ACP) -> acyl carrier protein + proton + octanoate (n-C8:0) | cytoplasm | 3.1.2.21 | WP_004151123.1 or KPNIH16_RS27160 | -
ACOATA: Acetyl Coenzyme A Acp Transacylase | acyl carrier protein + Acetyl-CoA <-> Acetyl-ACP + Coenzyme A | cytoplasm | 2.3.1.38 | KPNIH16_RS10375 and (KPNIH16_RS10355 or KPNIH16_RS08705) | -
FAACPH: fatty-acyl-ACP hydrolase | Decanoyl-ACP (n-C10:0ACP) + Water <-> acyl carrier protein + caprate + proton | cytoplasm | - | KPNIH16_RS27160 or WP_004151123.1 | -
MCOATA: Malonyl Coenzyme A-Acp Transacylase | acyl carrier protein + Malonyl-CoA <-> Coenzyme A + Malonyl-[acyl-carrier protein] | cytoplasm | 2.3.1.85 | WP_002899289.1 or KPNIH16_RS04680 or KPNIH16_RS10370 | -
HACLCOAOR: (3S)-3-Hydroxyacyl-CoA:NAD+ oxidoreductase | (S)-3-Hydroxyacyl-CoA + Nicotinamide adenine dinucleotide <-> 3-Oxoacyl-CoA + proton + Nicotinamide adenine dinucleotide - reduced | cytoplasm | - | WP_071526697.1 or KPNIH16_RS05875 or KPNIH16_RS11560 or KPNIH16_RS26520 | -
HBCOAOR: (S)-3-Hydroxybutanoyl-CoA:NADP+ oxidoreductase | 3-Hydroxybutanoyl-CoA + Nicotinamide adenine dinucleotide phosphate <-> Acetoacetyl-CoA + 2 proton + Nicotinamide adenine dinucleotide phosphate - reduced | cytoplasm | - | KPNIH16_RS11560 or WP_004151181.1 | -
HMR_0366: Palmitoyl Coenzyme A Hydrolase | clupanodonyl CoA + Water -> clupanodonic acid + Coenzyme A + proton | cytoplasm | 3.1.2.2 | KPNIH16_RS27160 or WP_004151123.1 | -
HMR_0382: Palmitoyl Coenzyme A Hydrolase | 11Z,14Z,17Z-Eicosatrienoyl Coenzyme A + Water -> 11,14,17-Eicosatrienoic acid + Coenzyme A + proton | cytoplasm | 3.1.2.2 | KPNIH16_RS27160 or WP_004151123.1 | -
HMR_0414: Palmitoyl Coenzyme A Hydrolase | adrenyl coenzyme A + Water -> adrenic acid + Coenzyme A + proton | cytoplasm | 3.1.2.2 | WP_004151123.1 or KPNIH16_RS27160 | -
HPODPH: (9S,10S)-10-hydroxy-9-(phosphonooxy)octadecanoate phosphohydrolase | Water + (9S,10S)-10-Hydroxy-9-(phosphonooxy)octadecanoate <-> (9S,10S)-9,10-Dihydroxyoctadecanoate + proton + hydrogenphosphate | cytoplasm | - | WP_004151656.1 | -
PCOAAT: Palmitoyl-CoA:retinol O-acyltransferase | O2 + Palmitoyl-CoA (n-C16:0CoA) + All-trans-Retinol -> Retinyl Palmitate + Coenzyme A + Water | cytoplasm | - | WP_002913196.1 or WP_002913722.1 or KPNIH16_RS26690 | -